One subsystem of AGORA2 Streptococcus parauberis KCTC 11537, a genome-scale metabolic model of Streptococcus parauberis KCTC 11537, version 2.01: 19 reactions and 27 genes.

1. acetate kinase, EC 2.7.2.1
   Acetate + ATP ⇌ Acetyl phosphate + ADP  (cytosol)
   Genes: g.3766.peg.1675

2. phosphotransacetylase, EC 2.3.1.8
   Acetyl-CoA + phosphate ⇌ Acetyl phosphate + CoA  (cytosol)
   Genes: g.3766.peg.2333

3. acetoin dehydrogenase, EC 1.1.1.5
   (R)-Acetoin + NAD+ → Diacetyl + H+ + NADH  (cytosol)
   Genes: g.3766.peg.2300

4. alcohol dehydrogenase (glycerol), EC 1.1.1.1
   D-Glyceraldehyde + H+ + NADH ⇌ Glycerol + NAD+  (cytosol)
   Genes: g.3766.peg.225 or g.3766.peg.1032 or g.3766.peg.1010 or g.3766.peg.1022 or g.3766.peg.1238

5. S lactate acetaldehyde lyase formate forming
   L-lactate → Acetaldehyde + Formate  (cytosol)
   Genes: g.3766.peg.2025

6. acetaldehyde dehydrogenase (acetylating), EC 1.2.1.10
   Acetaldehyde + CoA + NAD+ ⇌ Acetyl-CoA + H+ + NADH  (cytosol)
   Genes: g.3766.peg.1238 or g.3766.peg.1022 or g.3766.peg.1010

7. Acetyl-CoA:carbon-dioxide ligase (ADP-forming), EC 6.4.1.2
   Acetyl-CoA + Carboxybiotin-carboxyl-carrier protein → Holocarboxylase (biotin covalent bound to Lys residue of apoC) + Malonyl-CoA  (cytosol)
   Genes: g.3766.peg.1049 and g.3766.peg.1589

8. L-Lactate dehydrogenase, irreversible
   2 Ferricytochrome c + L-lactate → 2 Ferrocytochrome C + 2 H+ + Pyruvate  (cytosol)
   Genes: g.3766.peg.2248

9. D-Lactate Dehydrogenase, EC 1.1.1.28
   D-lactate + NAD+ ⇌ H+ + NADH + Pyruvate  (cytosol)
   Genes: g.3766.peg.2127 or g.3766.peg.2127

10. pyruvate formate lyase, EC 2.3.1.54
   CoA + Pyruvate → Acetyl-CoA + Formate  (cytosol)
   Genes: (g.3766.peg.886 or g.3766.peg.1168 or g.3766.peg.367) or (g.3766.peg.714 or g.3766.peg.1943)

11. L-Lactate dehydrogenase (ubiquinone), EC 1.1.2.3
   L-lactate + Ubiquinone-8 → Pyruvate + Ubiquinol-8  (cytosol)
   Genes: g.3766.peg.2248

12. L-Lactate dehydrogenase (menaquinone), EC 1.1.2.3
   L-lactate + Menaquinone 8 → Menaquinol 8 + Pyruvate  (cytosol)
   Genes: g.3766.peg.2248

13. phosphoenolpyruvate carboxylase, reversible, EC 4.1.1.31
   H+ + Oxaloacetate + phosphate ⇌ CO2 + H2O + Phosphoenolpyruvate  (cytosol)
   Genes: g.3766.peg.1347 or g.3766.peg.1813 or g.3766.peg.1890

14. Dihydroxyacetone phosphotransferase, EC 2.7.1.121
   glycerone + Phosphoenolpyruvate → Dihydroxyacetone phosphate + Pyruvate  (cytosol)
   Genes: g.3766.peg.1947 or g.3766.peg.1947 or g.3766.peg.1203 or g.3766.peg.1495

15. Pyrophosphate:acetate phosphotransferase
   Acetate + Diphosphate → Acetyl phosphate + phosphate  (cytosol)
   Genes: g.3766.peg.426

16. D-Lactate dehydrogenase irreversible, EC 1.1.2.4, 1.1.2.5
   2 Ferricytochrome c + D-lactate → 2 Ferrocytochrome C + 2 H+ + Pyruvate  (cytosol)
   Genes: g.3766.peg.2127

17. Hydroxyacylglutathione Hydrolase, EC 3.1.2.6
   H2O + (R)-S-lactoylglutathionate(1-) → Reduced glutathione + H+ + D-lactate  (cytosol)
   Genes: g.3766.peg.1662

18. Lactoylglutathione Lyase, EC 4.4.1.5
   Reduced glutathione + methylglyoxal → (R)-S-lactoylglutathionate(1-)  (cytosol)
   Genes: g.3766.peg.1334

19. D-lactate dehydrogenase, EC 1.1.2.4
   D-lactate + Ubiquinone-8 → Pyruvate + Ubiquinol-8  (cytosol)
   Genes: g.3766.peg.2127

Genes: g.3766.peg.1238, g.3766.peg.1022, g.3766.peg.1010, g.3766.peg.1049, g.3766.peg.1589, g.3766.peg.1675, g.3766.peg.2300, g.3766.peg.225, g.3766.peg.1032, g.3766.peg.1947, g.3766.peg.1203, g.3766.peg.1495, g.3766.peg.2127, g.3766.peg.1662, g.3766.peg.2025, g.3766.peg.1334, g.3766.peg.2248, g.3766.peg.886, g.3766.peg.1168, g.3766.peg.367, g.3766.peg.714, g.3766.peg.1943, g.3766.peg.1347, g.3766.peg.1813, g.3766.peg.1890, g.3766.peg.426, g.3766.peg.2333

Subsystem: Pyruvate metabolism